Path2Models BMID000000142344: Glycerophospholipid metabolism
Organism: Solibacillus silvestris (strain StLB046)
14 reactions and 15 genes.
The model assigns no subsystems; reactions are grouped by the KEGG pathway of their KEGG reaction, so a group may be only a fragment of its pathway. Arrows are two-way because the pipeline did not curate directions.

1. CDP-diacylglycerol:L-serine 3-phosphatidyltransferase (MNXR58187_i), EC 2.7.8.8
   H(+) + CMP + 3-sn-phosphatidyl-L-serine <=> a CDP-diacylglycerol + L-serine  (intracellular)
   Genes: SSIL_1518
   KEGG R01800

2. CTP:phosphatidate cytidyltransferase (MNXR5890_i), EC 2.7.7.41
   H(+) + diphosphate(3-) + a CDP-diacylglycerol <=> H(+) + a 1,2-diacylglycerol-3-phosphate + CTP(3-)  (intracellular)
   Genes: SSIL_2961
   KEGG R01799

3. acyl-CoA:1-acyl-sn-glycerol-3-phosphate 2-O-acyltransferase (MNXR7806_i), EC 2.3.1.51
   a 1,2-diacylglycerol-3-phosphate + CoA <=> 1-acyl-sn-glycerol 3-phosphate + acyl-CoA  (intracellular)
   Genes: SSIL_0355
   KEGG R02241

4. acyl-CoA:sn-glycerol-3-phosphate 1-O-acyltransferase (MNXR6027_i), EC 2.3.1.15
   CoA + 1-acyl-sn-glycerol 3-phosphate <=> acyl-CoA + sn-glycerol 3-phosphate(2-)  (intracellular)
   Genes: SSIL_2176 or SSIL_3036
   KEGG R00851

5. sn-Glycero-3-phosphoethanolamine glycerophosphohydrolase (MNXR2803_i), EC 3.1.4.2, 3.1.4.46
   H2O + sn-glycero-3-phosphoethanolamine zwitterion <=> H(+) + ethanolamine + sn-glycerol 3-phosphate(2-)  (intracellular)
   Genes: SSIL_0823 or SSIL_2583 or SSIL_2746 or SSIL_3122
   KEGG R01470

6. L-1-phosphatidylethanolamine:L-serine phosphatidyltransferase (MNXR57369_i), EC 2.7.8.29
   ethanolamine + 3-sn-phosphatidyl-L-serine <=> sn-glycero-3-phosphoethanolamine zwitterion + L-serine  (intracellular)
   Genes: SSIL_1519
   KEGG R07376

7. Phsophatidyl-L-serine carboxy-lyase (MNXR56304_i), EC 4.1.1.65
   H(+) + 3-sn-phosphatidyl-L-serine <=> CO(2) + sn-glycero-3-phosphoethanolamine zwitterion  (intracellular)
   Genes: SSIL_1519
   KEGG R02055

8. sn-Glycerol-3-phosphate:NAD+ 2-oxidoreductase (MNXR2438_i), EC 1.1.1.261, 1.1.1.8, 1.1.1.94
   H(+) + NADH(2-) + glycerone phosphate <=> sn-glycerol 3-phosphate(2-) + NAD(+)  (intracellular)
   Genes: SSIL_2728
   KEGG R00842

9. sn-Glycerol-3-phosphate:NADP+ 2-oxidoreductase (MNXR2439_i), EC 1.1.1.261, 1.1.1.94
   H(+) + NADPH + glycerone phosphate <=> NADP(+) + sn-glycerol 3-phosphate(2-)  (intracellular)
   Genes: SSIL_2728
   KEGG R00844

10. sn-Glycerol-3-phosphate:(acceptor) 2-oxidoreductase (MNXR55514_i), EC 1.1.5.3, 1.1.99.5
   H(+) + sn-glycerol 3-phosphate(2-) + FAD <=> H(+) + FADH2 + glycerone phosphate  (intracellular)
   Genes: SSIL_1693 or SSIL_1865
   KEGG R00848

11. sn-Glycero-3-phosphocholine glycerophosphohydrolase (MNXR2802_i), EC 3.1.4.2, 3.1.4.46
   H2O + L-alpha-glycerophosphocholine <=> H(+) + sn-glycerol 3-phosphate(2-) + choline  (intracellular)
   Genes: SSIL_0823 or SSIL_2583 or SSIL_2746 or SSIL_3122
   KEGG R01030

12. CDP-diacylglycerol:sn-glycerol-3-phosphate 3-phosphatidyltransferase (MNXR1099_i), EC 2.7.8.5
   H(+) + CMP + 3-(3-sn-phosphatidyl)-sn-glycerol 1-phosphate <=> a CDP-diacylglycerol + sn-glycerol 3-phosphate(2-)  (intracellular)
   Genes: SSIL_2923
   KEGG R01801

13. CDP-diacylglycerol:phosphatidylglycerol 3-phosphatidyltransferase (MNXR59314_i), EC 2.7.8.-, 2.7.8.5
   H(+) + CMP + a cardiolipin <=> a CDP-diacylglycerol + sn-glycerol 3-phosphate(2-)  (intracellular)
   Genes: SSIL_0403
   KEGG R02030

14. R07390 (MNXR56282_i), EC 2.7.8.-
   alditol + a cardiolipin <=> 2 sn-glycerol 3-phosphate(2-)  (intracellular)
   Genes: SSIL_0403
   KEGG R07390